Aminobenzoate degradation - Bradyrhizobium sp. Ash2021
KEGG pathway braa00627
Organism: Bradyrhizobium sp. Ash2021 (Prokaryotes > Bacteria > Alphaproteobacteria > Bradyrhizobium)
Projected from a reference pathway through KEGG orthologs, so not all of it need apply to this organism.
Only part of this genome's gene assignments is listed here.
Class: Metabolism > Xenobiotics biodegradation and metabolism

Reactions
  Anthranilate => Anthraniloyl-CoA. ATP + Anthranilate + CoA <=> AMP + Diphosphate + Anthraniloyl-CoA (R00982, EC 6.2.1.32). Catalysed by 2-aminobenzoate-CoA ligase: NL528_33825.
  Anthraniloyl-CoA => 2-Amino-5-oxocyclohex-1-enecarbonyl-CoA. Anthraniloyl-CoA + Oxygen + 2 NADH + 2 H+ <=> 2-Amino-5-oxocyclohex-1-enecarbonyl-CoA + H2O + 2 NAD+ (R03998, EC 1.14.13.40). Catalysed by anthraniloyl-CoA monooxygenase: NL528_33855.
  Anthraniloyl-CoA => 2-Amino-5-oxocyclohex-1-enecarbonyl-CoA. Anthraniloyl-CoA + Oxygen + 2 NADPH + 2 H+ <=> 2-Amino-5-oxocyclohex-1-enecarbonyl-CoA + H2O + 2 NADP+ (R03999, EC 1.14.13.40). Catalysed by anthraniloyl-CoA monooxygenase: NL528_33855.
  Benzoyl phosphate => Benzoate. Benzoyl phosphate + H2O <=> Benzoate + Orthophosphate (R01421, EC 3.6.1.7). Catalysed by acylphosphatase: NL528_27210.
  4-Hydroxybenzoate => 4-Hydroxybenzoyl-CoA. ATP + 4-Hydroxybenzoate + CoA <=> AMP + Diphosphate + 4-Hydroxybenzoyl-CoA (R01300, EC 6.2.1.27). Catalysed by 4-hydroxybenzoate-CoA ligase: NL528_04145.
  Benzoate => Benzoyl-CoA. ATP + Benzoate + CoA <=> AMP + Diphosphate + Benzoyl-CoA (R01422, EC 6.2.1.25). Catalysed by 4-hydroxybenzoate-CoA ligase: NL528_04145.
  Vanillate => 3,4-Dihydroxybenzoate. Vanillate + Oxygen + NADH + H+ <=> 3,4-Dihydroxybenzoate + NAD+ + H2O + Formaldehyde (R05274, EC 1.14.13.82). Catalysed by vanillate monooxygenase: NL528_35495; vanillate monooxygenase ferredoxin subunit: NL528_35505.
  (S)-Mandelate <=> (R)-Mandelate (R03791, EC 5.1.2.2). Catalysed by mandelate racemase: NL528_13600, NL528_25895, NL528_29260, NL528_46135.
  4-Hydroxyphenylglyoxylate => 4-Hydroxybenzaldehyde. 4-Hydroxyphenylglyoxylate <=> 4-Hydroxybenzaldehyde + CO2 (R02672, EC 4.1.1.7). Catalysed by benzoylformate decarboxylase: NL528_09395, mdlC (NL528_38335).
  Parathion => Paraoxon. Parathion + [Reduced NADPH---hemoprotein reductase] + Oxygen <=> Paraoxon + [Oxidized NADPH---hemoprotein reductase] + Sulfur + H2O (R05259, EC 1.14.14.1). Catalysed by cytochrome P450 / NADPH-cytochrome P450 reductase: NL528_15820.
  Links Ferulate and Feruloyl-CoA. Ferulate + CoA + ATP <=> Feruloyl-CoA + Products of ATP breakdown (R05744, EC 6.2.1.34). Catalysed by trans-feruloyl-CoA synthase: NL528_04035, NL528_05465, NL528_41120, NL528_41340.
  alpha-Oxo-benzeneacetic acid => Benzaldehyde. alpha-Oxo-benzeneacetic acid <=> Benzaldehyde + CO2 (R01764, EC 4.1.1.7). Catalysed by benzoylformate decarboxylase: NL528_09395, mdlC.
  Phenol => 4-Hydroxybenzoate. 4-Hydroxybenzoate <=> Phenol + CO2 (R01238, EC 4.1.1.61). Catalysed by flavin prenyltransferase: NL528_32000.
  Crotonoyl-CoA => (S)-3-Hydroxybutanoyl-CoA. (S)-3-Hydroxybutanoyl-CoA <=> Crotonoyl-CoA + H2O (R03026, EC 4.2.1.17). Catalysed by enoyl-CoA hydratase: NL528_16680.
  Benzonitrile => Benzoate. Benzonitrile + 2 H2O <=> Benzoate + Ammonia (R05591, EC 3.5.5.1). Catalysed by nitrilase: NL528_20425, NL528_37110, NL528_37165.
  Benzonitrile => Benzamide. Benzonitrile + H2O <=> Benzamide (R05596, EC 4.2.1.84). Catalysed by nitrile hydratase subunit alpha: nthA (NL528_24335); nitrile hydratase subunit beta: nthB (NL528_24340).
  Benzamide => Benzoate. Benzamide + H2O <=> Benzoate + Ammonia (R05590, EC 3.5.1.4). Catalysed by amidase: NL528_05635, NL528_09170, NL528_15485, NL528_15940, NL528_24745, NL528_24780, NL528_24785, NL528_28080, NL528_29305, NL528_35635, NL528_41405.
  2-Pyrone-4,6-dicarboxylate => (1E)-4-Oxobut-1-ene-1,2,4-tricarboxylate. 2-Pyrone-4,6-dicarboxylate + H2O <=> (1E)-4-Oxobut-1-ene-1,2,4-tricarboxylate (R04277, EC 3.1.1.57). Catalysed by 2-pyrone-4,6-dicarboxylate lactonase: NL528_19120.
  3-Hydroxy-5-oxohexanoate => 3-Hydroxy-5-oxohexanoyl-CoA. 3-Hydroxy-5-oxohexanoate + Acetyl-CoA <=> 3-Hydroxy-5-oxohexanoyl-CoA + Acetate (R07832, EC 2.8.3.8). Catalysed by acetate CoA/acetoacetate CoA-transferase alpha subunit: NL528_37540; acetate CoA/acetoacetate CoA-transferase beta subunit: NL528_37545.
